One subsystem of iAF1260 (opencobra/m_model_collection), a genome-scale metabolic model of Escherichia coli str. K-12 substr. MG1655: 10 reactions and 9 genes.
The model file names no subsystems; reactions are grouped by the subsystem or pathway that their identifiers have in BiGG, VMH, KEGG or MetaCyc, so a group may be only a fragment of its pathway.

1. phosphoribosylpyrophosphate synthetase, EC 2.7.6.1
   alpha-D-Ribose 5-phosphate + ATP <-> 5-Phospho-alpha-D-ribose 1-diphosphate + H+ + AMP  (cytosol)
   Genes: prs

2. ATP phosphoribosyltransferase, EC 2.4.2.17
   5-Phospho-alpha-D-ribose 1-diphosphate + ATP -> Diphosphate + 1-(5-Phosphoribosyl)-ATP  (cytosol)
   Genes: hisG

3. phosphoribosyl-ATP pyrophosphatase, EC 3.6.1.31
   H2O + 1-(5-Phosphoribosyl)-ATP -> Diphosphate + H+ + 1-(5-Phosphoribosyl)-AMP  (cytosol)
   Genes: hisI

4. phosphoribosyl-AMP cyclohydrolase, EC 3.5.4.19
   H2O + 1-(5-Phosphoribosyl)-AMP -> 1-(5-Phosphoribosyl)-5-[(5-phosphoribosylamino)methylideneamino]imidazole-4-carboxamide  (cytosol)
   Genes: hisI

5. 1-(5-phosphoribosyl)-5-[(5-phosphoribosylamino)methylideneamino)imidazole-4-carboxamide isomerase, EC 5.3.1.16
   1-(5-Phosphoribosyl)-5-[(5-phosphoribosylamino)methylideneamino]imidazole-4-carboxamide <-> 5-[(5-phospho-1-deoxyribulos-1-ylamino)methylideneamino]-1-(5-phosphoribosyl)imidazole-4-carboxamide  (cytosol)
   Genes: hisA

6. Imidazole-glycerol-3-phosphate synthase, EC 2.4.2.-, 4.1.3.-, 4.3.2.
   5-[(5-phospho-1-deoxyribulos-1-ylamino)methylideneamino]-1-(5-phosphoribosyl)imidazole-4-carboxamide + L-Glutamine -> L-Glutamate + H+ + D-erythro-1-(Imidazol-4-yl)glycerol 3-phosphate + 5-Amino-1-(5-Phospho-D-ribosyl)imidazole-4-carboxamide  (cytosol)
   Genes: hisH and hisF

7. imidazoleglycerol-phosphate dehydratase, EC 4.2.1.19
   D-erythro-1-(Imidazol-4-yl)glycerol 3-phosphate -> H2O + 3-(Imidazol-4-yl)-2-oxopropyl phosphate  (cytosol)
   Genes: hisB

8. histidinol-phosphate transaminase, EC 2.6.1.9
   L-Glutamate + 3-(Imidazol-4-yl)-2-oxopropyl phosphate -> 2-Oxoglutarate + L-Histidinol phosphate  (cytosol)
   Genes: hisC

9. histidinol-phosphatase, EC 3.1.3.15
   H2O + L-Histidinol phosphate -> Phosphate + L-Histidinol  (cytosol)
   Genes: hisB

10. histidinol dehydrogenase, EC 1.1.1.23
   H2O + 2 Nicotinamide adenine dinucleotide + L-Histidinol -> 3 H+ + 2 Nicotinamide adenine dinucleotide - reduced + L-Histidine  (cytosol)
   Genes: hisD

Subsystem: Histidine metabolism